beta-Alanine metabolism in Cutibacterium acnes HL096PA1
Subsystem of 1134454.3 (emmamglass/PATHGENN), a genome-scale metabolic model of Cutibacterium acnes HL096PA1. It holds 4 reactions and 4 genes.
The model file names no subsystems; reactions are grouped by the subsystem or pathway that their identifiers have in BiGG, VMH, KEGG or MetaCyc, so a group may be only a fragment of its pathway.
Gene identifiers with a prefix, such as pak:HMPREF0675_3499, appear to be sequence matches in KEGG and can belong to other species.

- 3-Oxopropanoate + NAD + CoA <=> NADH + CO2 + Acetyl-CoA in the cytosol. 3-Oxopropanoate:NAD+ oxidoreductase (decarboxylating, (EC 1.2.1.18, 1.2.1.27), encoded by pak:HMPREF0675_3499.
- NADP + CoA + 3-Oxopropanoate <=> NADPH + CO2 + Acetyl-CoA in the cytosol. 3-Oxopropanoate:NADP+ oxidoreductase (decarboxylating, (EC 1.2.1.18), encoded by pak:HMPREF0675_3499.
- 3-Hydroxypropanoyl-CoA <=> H2O + Acrylyl-CoA in the cytosol. 3-Hydroxypropionyl-CoA hydro-lyase (EC 4.2.1.116, 4.2.1.17), encoded by pak:HMPREF0675_4955 or dex:HWD60_13890.
- 3-Aminopropanal + H2O + NAD <=> NADH + 2 H+ + beta-Alanine in the cytosol. 3-aminopropanal:NAD+ oxidoreductase (EC 1.2.1.-, 1.2.1.19, 1.2.1.3), encoded by sld:T261_0279.